LNT-DEGRADATION in an organism or community that the file does not name
Subsystem of Leptolyngbya_sp.O-77 (paromita98/RECONSTRUCTION-OF-GENOME-SCALE-METABOLIC-MODEL), a genome-scale metabolic model of an organism or community that the file does not name. It holds 9 reactions and 8 genes.

1. ATP phosphohydrolase (disaccharide-importing), EC 3.6.3.18, 7.5.2.2
   H2O [cytosol] + ATP [cytosol] + LACT [extracellular space] -> Phosphate [cytosol] + H+ [cytosol] + ADP [cytosol] + LACT [cytosol]
   Genes: NZ_AP017367_1_1981492_1980431 or NZ_AP017367_1_3693095_3691974 or NZ_AP017367_1_3910563_3909442 or NZ_AP017367_1_3961255_3962202 or NZ_AP017367_1_734345_735571

2. Lactose galactohydrolase, EC 3.2.1.23
   H2O + LACT -> D-Glucose + Galactose  (cytosol)
   Genes: NZ_AP017367_1_1322007_1323359

3. Lactose galactohydrolase, EC 3.2.1.23
   H2O + LACT -> Galactose + ALPHA-D-GLUCOSE  (cytosol)
   Genes: NZ_AP017367_1_1322007_1323359

4. ATP phosphohydrolase (disaccharide-importing), EC 3.6.3.18, 7.5.2.2
   H2O [cytosol] + ATP [cytosol] + Amylotriose [extracellular space] -> Phosphate [cytosol] + H+ [cytosol] + ADP [cytosol] + Amylotriose [cytosol]
   Genes: NZ_AP017367_1_1073105_1074094 or NZ_AP017367_1_1981492_1980431 or NZ_AP017367_1_3693095_3691974 or NZ_AP017367_1_3910563_3909442 or NZ_AP017367_1_3961255_3962202 or NZ_AP017367_1_734345_735571

5. ATP phosphohydrolase (disaccharide-importing), EC 3.6.3.18
   H2O [cytosol] + ATP [cytosol] + Maltoheptaose [extracellular space] -> Phosphate [cytosol] + H+ [cytosol] + ADP [cytosol] + Maltoheptaose [cytosol]
   Genes: NZ_AP017367_1_1981492_1980431 or NZ_AP017367_1_3693095_3691974 or NZ_AP017367_1_3910563_3909442 or NZ_AP017367_1_3961255_3962202 or NZ_AP017367_1_734345_735571

6. ATP phosphohydrolase (disaccharide-importing), EC 3.6.3.18
   H2O [cytosol] + ATP [cytosol] + TRHL [extracellular space] -> Phosphate [cytosol] + H+ [cytosol] + ADP [cytosol] + TRHL [cytosol]
   Genes: NZ_AP017367_1_1981492_1980431 or NZ_AP017367_1_1985410_1984316 or NZ_AP017367_1_3693095_3691974 or NZ_AP017367_1_3910563_3909442 or NZ_AP017367_1_3961255_3962202 or NZ_AP017367_1_734345_735571

7. ATP phosphohydrolase (disaccharide-importing), EC 3.6.3.18
   H2O [cytosol] + ATP [cytosol] + Stachyose [extracellular space] -> Phosphate [cytosol] + H+ [cytosol] + ADP [cytosol] + Stachyose [cytosol]
   Genes: NZ_AP017367_1_1981492_1980431 or NZ_AP017367_1_3693095_3691974 or NZ_AP017367_1_3910563_3909442 or NZ_AP017367_1_3961255_3962202 or NZ_AP017367_1_734345_735571

8. ATP phosphohydrolase (lbeta-lactose importing), EC 3.6.3.18, 7.5.2.2
   H2O [cytosol] + ATP [cytosol] + beta-Lactose [extracellular space] -> Phosphate [cytosol] + H+ [cytosol] + ADP [cytosol] + beta-Lactose [cytosol]
   Genes: NZ_AP017367_1_1981492_1980431 or NZ_AP017367_1_3693095_3691974 or NZ_AP017367_1_3910563_3909442 or NZ_AP017367_1_3961255_3962202 or NZ_AP017367_1_734345_735571

9. Lacto-N-biose ABC transporter, EC 3.6.3.18, 7.5.2.2
   H2O [cytosol] + ATP [cytosol] + Lacto-N-biose [extracellular space] -> Phosphate [cytosol] + H+ [cytosol] + ADP [cytosol] + Lacto-N-biose [cytosol]
   Genes: NZ_AP017367_1_1981492_1980431 or NZ_AP017367_1_3693095_3691974 or NZ_AP017367_1_3910563_3909442 or NZ_AP017367_1_3961255_3962202 or NZ_AP017367_1_734345_735571